Pathway: Chloroalkane and chloroalkene degradation - Bifidobacterium adolescentis BBMN23
KEGG pathway bado00625
Organism: Bifidobacterium adolescentis BBMN23 (Prokaryotes > Bacteria > Actinomycetota > Bifidobacterium)
The steps and any description are KEGG's general ones. This genome's genes are matched to them by orthology.
Only part of this genome's gene assignments is listed here.
Class: Metabolism > Xenobiotics biodegradation and metabolism

[Reactions]
  Chloroacetic acid => Glycolate. Chloroacetic acid + H2O <=> Glycolate + Hydrochloric acid (R05287, EC 3.8.1.2). Catalysed by 2-haloacid dehalogenase: BBMN23_0894.
  trans-3-Chloro-2-propene-1-ol => trans-3-Chloroallyl aldehyde. trans-3-Chloro-2-propene-1-ol + NAD+ <=> trans-3-Chloroallyl aldehyde + NADH + H+ (R05233, EC 1.1.1.1). Catalysed by acetaldehyde dehydrogenase / alcohol dehydrogenase: BBMN23_0348.
  cis-3-Chloro-2-propene-1-ol => cis-3-Chloroallyl aldehyde. cis-3-Chloro-2-propene-1-ol + NAD+ <=> cis-3-Chloroallyl aldehyde + NADH + H+ (R05234, EC 1.1.1.1). Catalysed by acetaldehyde dehydrogenase / alcohol dehydrogenase: BBMN23_0348.
